AGORA2 Ruminiclostridium nov ERR1022441: genome-scale metabolic model of Ruminiclostridium nov ERR1022441 (version 2.01)
AGORA2 reconstructs the metabolism of human-associated microbes: drafts from KBase/ModelSEED refined with the DEMETER pipeline (Heinken et al. 2023, PMID 36658342).

The model has 990 reactions, 972 metabolites and 657 genes. Metabolites by compartment: cytosol 870, extracellular space 102.

Subsystems (reactions, genes):
- Glycerophospholipid metabolism: 132, 13
- Exchange/demand reaction: 114, 108
- Transport, extracellular: 112, 91
- Fatty acid synthesis: 97, 11
- Nucleotide interconversion: 41, 22
- Cell wall biosynthesis: 38, 17
- Vitamin B12 metabolism: 25, 14
- Valine, leucine, and isoleucine metabolism: 22, 17
- Glycolysis/gluconeogenesis: 22, 33
- Peptide metabolism: 18, 3
- Pyruvate metabolism: 17, 30
- Pentose phosphate pathway: 16, 44
- Arginine and proline metabolism: 13, 17
- Aminosugar metabolism: 13, 12
- Methionine and cysteine metabolism: 13, 10
- Pyrimidine synthesis: 13, 16
- Folate metabolism: 12, 8
- Ubiquinone and other terpenoid-quinone biosynthesis: 12, 0
- Glycine, serine, alanine, and threonine metabolism: 12, 15
- Terpenoid backbone biosynthesis: 12, 7
- Purine synthesis: 11, 10
- Citric acid cycle: 10, 7
- Vitamin B6 metabolism: 10, 6
- Tryptophan metabolism: 10, 9
- Starch and sucrose metabolism: 10, 7
- Histidine metabolism: 10, 10
- NAD metabolism: 10, 7
- Butanoate metabolism: 9, 14
- Thiamine metabolism: 9, 13
- Vitamin B2 metabolism: 9, 7
- Phenylalanine metabolism: 9, 10
- Purine catabolism: 8, 6
- Fatty acid oxidation: 8, 6
- CoA synthesis: 8, 6
- Reactions with no subsystem: 8, 10
- Pentose and glucuronate interconversions: 7, 13
- Alanine and aspartate metabolism: 7, 10
- Lysine metabolism: 6, 5
- Urea cycle: 6, 5
- Glutamate metabolism: 6, 10
- Heme synthesis: 5, 5
- Glyoxylate and dicarboxylate metabolism: 5, 8
- Propanoate metabolism: 4, 5
- Nucleotide salvage pathway: 4, 4
- Biotin metabolism: 4, 6
- Pyrimidine catabolism: 4, 4
- Cholesterol metabolism: 4, 3
- Fructose and mannose metabolism: 4, 10
- Galactose metabolism: 4, 4
- Inositol phosphate metabolism: 3, 2
- Tyrosine metabolism: 3, 7
- Ascorbate and aldarate metabolism: 2, 2
- Glutathione metabolism: 2, 3
- tRNA Charging: 2, 2
- Unassigned: 2, 4
- Carbon fixation pathways in prokaryotes: 1, 2
- Phosphonate and phosphinate metabolism: 1, 1
- Benzoate degradation: 1, 2
- Nucleotide sugar metabolism: 1, 1
- Aminophosphonate metabolism: 1, 1
- Oxidative phosphorylation: 1, 1
- Plant polysaccharide degradation: 1, 1
- Selenoamino acid metabolism: 1, 1
- Naphthalene degradation: 1, 1
- Lipopolysaccharide biosynthesis: 1, 1
- ROS detoxification: 1, 2
- Others: 1, 2
- Sulfur metabolism: 1, 3